One subsystem of GCA_002222615.2 (dienerlab/2026_strain_course), a genome-scale metabolic model of an organism or community that the file does not name: 4 reactions and 2 genes.

reaction | equation | compartment | EC | gene rule | PMID
chorismate pyruvate-lyase (amino-accepting; anthranilate-forming) | NH3 + Chorismate → Pyruvate + H+ + H2O + Anthranilate | cytosol | 4.1.3.27 | CP022412_2_2833 | -
Anthranilate:CoA ligase (AMP-forming) | ATP + CoA + Anthranilate → AMP + PPi + Anthranilyl-CoA | cytosol | 6.2.1.32 | CP022412_2_1114 | -
Chorismate pyruvate-lyase (amino-accepting) | L-Glutamine + Chorismate → Pyruvate + H+ + L-Glutamate + Anthranilate | cytosol | 4.1.3.27 | CP022412_2_2833 | -
N-Methylanthranilate:CoA ligase (AMP-forming) | ATP + CoA + N-Methylanthranilate → AMP + PPi + N-Methylanthraniloyl-CoA | cytosol | 6.2.1.32 | CP022412_2_1114 | -

Genes: CP022412_2_1114, CP022412_2_2833

Subsystem: 4-hydroxy-2(1H)-quinolone biosynthesis